# Polyketide sugar unit biosynthesis - Pseudoalteromonas sp. MM1
KEGG pathway psmm00523
Organism: Pseudoalteromonas sp. MM1 (Prokaryotes > Bacteria > other Gammaproteobacteria > Pseudoalteromonas)
Derived from the reference map by orthology, which does not show that the pathway is active here.
Class: Metabolism > Metabolism of terpenoids and polyketides

dTDP-L-Rha biosynthesis, Glc-1P => dTDP-L-Rha (module M00793, partly present)
1) D-Glucose 1-phosphate => dTDP-glucose. dTTP + D-Glucose 1-phosphate <=> Diphosphate + dTDP-glucose (R02328, EC 2.7.7.24). Catalysed by glucose-1-phosphate thymidylyltransferase: rmlA (PspMM1_04310).
2) dTDP-glucose => dTDP-4-oxo-6-deoxy-D-glucose. dTDP-glucose <=> dTDP-4-oxo-6-deoxy-D-glucose + H2O (R06513, EC 4.2.1.46). Catalysed by dTDP-glucose 4,6-dehydratase: PspMM1_04300.
3) dTDP-4-oxo-6-deoxy-D-glucose => dTDP-4-dehydro-beta-L-rhamnose. Reaction R06514. No gene is listed for this step.
4) dTDP-4-dehydro-beta-L-rhamnose => dTDP-L-rhamnose. Reaction R02777. No gene is listed for this step.
